Cardiolipin Biosynthesis CL(10:0/12:0/12:0/i-12:0) (SMP0176451, PW178143)

Organism: Homo sapiens
Category: Metabolite Pathway / Metabolic

Description:
Cardiolipin (CL) is an important component of the inner mitochondrial membrane where it constitutes about 20% of the total lipid composition. It is essential for the optimal function of numerous enzymes that are involved in mitochondrial energy metabolism (Wikipedia). Cardiolipin biosynthesis occurs mainly in the mitochondria, but there also exists an alternative synthesis route for CDP-diacylglycerol that takes place in the endoplasmic reticulum. This second route may supplement this pathway. All membrane-localized enzymes are coloured dark green in the image. First, dihydroxyacetone phosphate (or glycerone phosphate) from glycolysis is used by the cytosolic enzyme glycerol-3-phosphate dehydrogenase [NAD(+)] to synthesize sn-glycerol 3-phosphate. Second, the mitochondrial outer membrane enzyme glycerol-3-phosphate acyltransferase esterifies an acyl-group to the sn-1 position of sn-glycerol 3-phosphate to form 1-acyl-sn-glycerol 3-phosphate (lysophosphatidic acid or LPA). Third, the enzyme 1-acyl-sn-glycerol-3-phosphate acyltransferase converts LPA into phosphatidic acid (PA or 1,2-diacyl-sn-glycerol 3-phosphate) by esterifying an acyl-group to the sn-2 position of the glycerol backbone. PA is then transferred to the inner mitochondrial membrane to continue cardiolipin synthesis. Fourth, magnesium-dependent phosphatidate cytidylyltransferase catalyzes the conversion of PA into CDP-diacylglycerol. Fifth, CDP-diacylglycerol--glycerol-3-phosphate 3-phosphatidyltransferase synthesizes phosphatidylglycerophosphate (PGP). Sixth, phosphatidylglycerophosphatase and protein-tyrosine phosphatase dephosphorylates PGP to form phosphatidylglycerol (PG). Last, cardiolipin synthase catalyzes the synthesis of cardiolipin by transferring a phosphatidyl group from a second CDP-diacylglycerol to PG. It requires a divalent metal cation cofactor.

Proteins:
Glycerol-3-phosphate dehydrogenase [NAD(+)], cytoplasmic (GPD1, P21695); 1-Acyl-sn-glycerol-3-phosphate acyltransferase epsilon (AGPAT5, Q9NUQ2); Phosphatidate cytidylyltransferase 2 (CDS2, O95674); CDP-diacylglycerol--glycerol-3-phosphate 3-phosphatidyltransferase, mitochondrial (PGS1, Q32NB8); Phosphatidylglycerophosphatase and protein-tyrosine phosphatase 1 (PTPMT1, Q8WUK0); Cardiolipin synthase (CRLS1, Q9UJA2); Glycerol-3-phosphate acyltransferase

Genes in the diagram:
GPAM

Metabolites:
CDP-DG(10:0/12:0); Coenzyme A; Cytidine monophosphate; Cytidine triphosphate; Decanoyl-CoA; Dihydroxyacetone phosphate; Glycerol 3-phosphate; Hydrogen Ion; Lauroyl-CoA; LysoPA(10:0/0:0); NAD; NADH; PA(10:0/12:0); PG(16:0/16:0); PGP(10:0/12:0); Phosphate; Pyrophosphate; Water

Reactions among these elements:
1. Dihydroxyacetone phosphate + NADH => Glycerol 3-phosphate + NAD; catalysed by Glycerol-3-phosphate dehydrogenase [NAD(+)], cytoplasmic (GPD1)
2. Decanoyl-CoA + Glycerol 3-phosphate => Coenzyme A + LysoPA(10:0/0:0); catalysed by Glycerol-3-phosphate acyltransferase (GPAM), glycerol-3-phosphate acyltransferase
3. LysoPA(10:0/0:0) + Lauroyl-CoA => Coenzyme A + PA(10:0/12:0); catalysed by 1-Acyl-sn-glycerol-3-phosphate acyltransferase epsilon

References:
PMID 16678169, PMID 21173190, PMID 22409430, PMID 18238778, PMID 16460752, PMID 24549054, PMID 7772607, PMID 14702039, PMID 17974005